A KEGG organism pathway
Organism: Kitasatospora sp. CMC57 (Prokaryotes > Bacteria > Actinomycetota > Kitasatospora)
Genes are placed on KEGG's reference pathway by orthology. The organism may not use every step.
Only part of this genome's gene assignments is listed here.

Reactions:
* 2-Dehydro-3-deoxy-D-arabino-heptonate 7-phosphate => 3-Dehydroquinate. 2-Dehydro-3-deoxy-D-arabino-heptonate 7-phosphate <=> 3-Dehydroquinate + Orthophosphate (R03083, EC 4.2.3.4). Catalysed by 3-dehydroquinate synthase: aroB_1 (KCMC57_up08560).
* 3-Dehydroquinate <=> 3-Dehydroshikimate. 3-Dehydroquinate <=> 3-Dehydroshikimate + H2O (R03084, EC 4.2.1.10). Catalysed by 3-dehydroquinate dehydratase II: aroQ (KCMC57_up08550).
* Shikimate 3-phosphate <=> 5-O-(1-Carboxyvinyl)-3-phosphoshikimate. Phosphoenolpyruvate + Shikimate 3-phosphate <=> Orthophosphate + 5-O-(1-Carboxyvinyl)-3-phosphoshikimate (R03460, EC 2.5.1.19). Catalysed by 3-phosphoshikimate 1-carboxyvinyltransferase: aroA_1 (KCMC57_up24990), aroA_2 (KCMC57_up51710).
* 5-O-(1-Carboxyvinyl)-3-phosphoshikimate => Chorismate. 5-O-(1-Carboxyvinyl)-3-phosphoshikimate <=> Chorismate + Orthophosphate (R01714, EC 4.2.3.5). Catalysed by chorismate synthase: aroC (KCMC57_up08580).
* Indoleglycerol phosphate <=> L-Tryptophan. L-Serine + Indoleglycerol phosphate <=> L-Tryptophan + D-Glyceraldehyde 3-phosphate + H2O (R02722, EC 4.2.1.20). Catalysed by tryptophan synthase alpha chain: trpA (KCMC57_up49690).
* Prephenate => Phenylpyruvate. Prephenate <=> Phenylpyruvate + H2O + CO2 (R01373, EC 4.2.1.51). Catalysed by prephenate dehydratase: pheA (KCMC57_up32740).
* Phenylpyruvate <=> L-Phenylalanine. L-Phenylalanine + 2-Oxoglutarate <=> Phenylpyruvate + L-Glutamate (R00694, EC 2.6.1.1). Catalysed by aspartate aminotransferase: KCMC57_up16740, KCMC57_up38460.
* 3-(4-Hydroxyphenyl)pyruvate <=> L-Tyrosine. L-Tyrosine + 2-Oxoglutarate <=> 3-(4-Hydroxyphenyl)pyruvate + L-Glutamate (R00734, EC 2.6.1.1). Catalysed by aspartate aminotransferase: KCMC57_up16740, KCMC57_up38460.
* L-Arogenate => L-Phenylalanine. L-Arogenate <=> L-Phenylalanine + H2O + CO2 (R00691, EC 4.2.1.51). Catalysed by prephenate dehydratase: pheA.
* Indoleglycerol phosphate <=> Indole. Indoleglycerol phosphate <=> Indole + D-Glyceraldehyde 3-phosphate (R02340, EC 4.2.1.20). Catalysed by tryptophan synthase alpha chain: trpA.
* Indole => L-Tryptophan. L-Serine + Indole <=> L-Tryptophan + H2O (R00674, EC 4.2.1.20). Catalysed by tryptophan synthase alpha chain: trpA.

This pathway is Phenylalanine, tyrosine and tryptophan biosynthesis - Kitasatospora sp. CMC57.
KEGG pathway kic00400
Class: Metabolism > Amino acid metabolism
